1437007.3 (emmamglass/PATHGENN): Fatty acid biosynthesis
Organism: Streptococcus pyogenes STAB902
37 reactions and 13 genes.
The model file names no subsystems; reactions are grouped by the subsystem or pathway that their identifiers have in BiGG, VMH, KEGG or MetaCyc, so a group may be only a fragment of its pathway.
The model names genes by KEGG entries, such as spg:SpyM3_1519. These are probably homologs, not this organism's own genes.

- Acetyl-CoA + ATP + H2CO3 → Malonyl-CoA + ADP + Phosphate + H+ in the cytosol. ACCOACr (EC 6.4.1.2), encoded by spg:SpyM3_1519 or spg:SpyM3_1518 or spy:SPy_1747 or spg:SpyM3_1517.
- H+ + Malonyl-CoA + ACP ⇌ CoA + Malonyl-acyl-carrierprotein- in the cytosol. FabD (EC 2.3.1.39, 2.3.1.85, 2.3.1.86), encoded by spy:SPy_1750.
- Butyryl-ACP + Malonyl-acyl-carrierprotein- ⇌ 3-Oxohexanoyl-[acp] + ACP + CO2 in the cytosol. 3-oxo-hexanoyl-[acyl-carrier protein] synthase (EC 2.3.1.179, 2.3.1.180, 2.3.1.41), encoded by spg:SpyM3_1522.
- NADP + D-3-Hydroxyhexanoyl-[acp] ⇌ NADPH + 3-Oxohexanoyl-[acp] in the cytosol. 3-Hydroxyhexanoyl-[Acyl-Carrier Protein] Reductase (EC 1.1.1.100, 2.3.1.85, 2.3.1.86), encoded by spg:SpyM3_1523 or spg:SpyM3_0309.
- Myristoyl-ACP + Malonyl-acyl-carrierprotein- ⇌ 3-oxohexadecanoyl-acp + CO2 + ACP in the cytosol. 3-oxoacyl-[acyl-carrier-protein] synthase (EC 2.3.1.179, 2.3.1.180, 2.3.1.41), encoded by spg:SpyM3_1522.
- NADP + 2 H+ + R-3-hydroxypalmitoyl-acyl-carrierprotein- ⇌ NADPH + 3-oxohexadecanoyl-acp in the cytosol. (3R)-3-Hydroxypalmitoyl-[acyl-carrier-protein]:NADP+ oxidoreductase (EC 1.1.1.100, 2.3.1.85, 2.3.1.86), encoded by spg:SpyM3_1523 or spg:SpyM3_0309.
- Octanoyl-ACP + Malonyl-acyl-carrierprotein- ⇌ 3-oxodecanoyl-acp + CO2 + ACP in the cytosol. 3-oxo-decanoyl-[acyl-carrier protein] synthase (EC 2.3.1.179, 2.3.1.180, 2.3.1.41), encoded by spg:SpyM3_1522.
- NADP + (R)-3-Hydroxydecanoyl-[acyl-carrier protein] ⇌ NADPH + H+ + 3-oxodecanoyl-acp in the cytosol. (3R)-3-Hydroxydecanoyl-[acyl-carrier-protein]:NADP+ oxidoreductase (EC 1.1.1.100, 2.3.1.85, 2.3.1.86), encoded by spg:SpyM3_1523 or spg:SpyM3_0309.
- Dodecanoyl-ACP + Malonyl-acyl-carrierprotein- ⇌ 3-oxotetradecanoyl-acp + CO2 + ACP in the cytosol. Beta-Ketoacyl-Acp Synthetase (EC 2.3.1.179, 2.3.1.180, 2.3.1.41), encoded by spg:SpyM3_1522.
- NADP + HMA ⇌ NADPH + 3-oxotetradecanoyl-acp in the cytosol. 3-Oxo-Meristoyl-[Acyl-Carrier Protein] Reductase (EC 1.1.1.100, 2.3.1.85, 2.3.1.86), encoded by spg:SpyM3_1523 or spg:SpyM3_0309.
- Hexanoyl-ACP + H+ + Malonyl-acyl-carrierprotein- ⇌ 3-oxooctanoyl-acp + CO2 + ACP in the cytosol. 3-oxo-octanoyl-[acyl-carrier protein] synthase (EC 2.3.1.179, 2.3.1.180, 2.3.1.41), encoded by spg:SpyM3_1522.
- NADP + (R)-3-Hydroxyoctanoyl-[acyl-carrier protein] ⇌ NADPH + H+ + 3-oxooctanoyl-acp in the cytosol. (3R)-3-Hydroxyoctanoyl-[acyl-carrier-protein]:NADP+ oxidoreductase (EC 1.1.1.100, 2.3.1.85, 2.3.1.86), encoded by spg:SpyM3_1523 or spg:SpyM3_0309.
- Acetyl-ACP + Malonyl-acyl-carrierprotein- ⇌ Acetoacetyl-ACP + CO2 + ACP in the cytosol. Acetoacetyl-[Acyl-Carrier Protein] Synthase (EC 2.3.1.179, 2.3.1.180, 2.3.1.41), encoded by spg:SpyM3_1522.
- NADP + (R)-3-Hydroxybutanoyl-[acyl-carrier protein] ⇌ NADPH + Acetoacetyl-ACP in the cytosol. (3R)-3-Hydroxybutanoyl-[acyl-carrier protein]:NADP+ oxidoreductase (EC 1.1.1.100, 2.3.1.85, 2.3.1.86), encoded by spg:SpyM3_1523 or spg:SpyM3_0309.
- Decanoyl-ACP + Malonyl-acyl-carrierprotein- ⇌ 3-oxododecanoyl-acp + CO2 + ACP in the cytosol. 3-oxo-dodecanoyl-[acyl-carrier protein] synthase (EC 2.3.1.179, 2.3.1.180, 2.3.1.41), encoded by spg:SpyM3_1522.
- NADP + D-3-Hydroxydodecanoyl-[acp] ⇌ NADPH + 3-oxododecanoyl-acp in the cytosol. 3-Oxo-Dodecanoyl-[Acyl-Carrier Protein] Reductase (EC 1.1.1.100, 2.3.1.85, 2.3.1.86), encoded by spg:SpyM3_1523 or spg:SpyM3_0309.
- hexadecanoyl-acp + H+ + Malonyl-acyl-carrierprotein- ⇌ 3-Oxostearoyl-[acp] + CO2 + ACP in the cytosol. 3-Oxoacyl-[Acyl-Carrier-Protein] Synthase Homolog (EC 2.3.1.-, 2.3.1.179, 2.3.1.41), encoded by spg:SpyM3_1522.
- H2O + Octanoyl-ACP ⇌ octanoate + H+ + ACP in the cytosol. Fatty-Acyl-Acp Hydrolase (N-C8:0) (EC 3.1.2.-, 3.1.2.14), encoded by spg:SpyM3_0674.
- H2O + Decanoyl-ACP ⇌ Decanoate + H+ + ACP in the cytosol. Fatty-Acyl-Acp Hydrolase (N-C10:0) (EC 3.1.2.-, 3.1.2.14), encoded by spg:SpyM3_0674.
- H2O + Dodecanoyl-ACP ⇌ ddca + H+ + ACP in the cytosol. 3.1.2.21-RXN (EC 3.1.2.14), encoded by spg:SpyM3_0674.
- Acetyl-CoA + ACP ⇌ CoA + Acetyl-ACP in the cytosol. acetyl-CoA:[acyl-carrier-protein] S-acetyltransferase (EC 2.3.1.179, 2.3.1.180, 2.3.1.38), no gene assigned.
- (R)-3-Hydroxyoctanoyl-[acyl-carrier protein] ⇌ (2E)-Octenoyl-[acp] + H2O in the cytosol. Fatty-Acid Synthase (EC 2.3.1.85, 2.3.1.86, 4.2.1.58), encoded by spg:SpyM3_1520.
- NAD + Octanoyl-ACP ⇌ NADH + H+ + (2E)-Octenoyl-[acp] in the cytosol. Trans Oct-2-Enoyl-[Acp] Reductase (EC 1.3.1.9, 2.3.1.86), encoded by spy:SPy_1751.
- D-3-Hydroxyhexanoyl-[acp] ⇌ (2E)-Hexenoyl-[acp] + H2O in the cytosol. Fatty-Acid Synthase (EC 2.3.1.85, 2.3.1.86, 4.2.1.58), encoded by spg:SpyM3_1520.
- NAD + Hexanoyl-ACP ⇌ NADH + H+ + (2E)-Hexenoyl-[acp] in the cytosol. Trans Hex-2-Enoyl-[Acp]-Reductase (EC 1.3.1.9, 2.3.1.86), encoded by spy:SPy_1751.
- (R)-3-Hydroxydecanoyl-[acyl-carrier protein] ⇌ (2E)-Decenoyl-[acp] + H2O + H+ in the cytosol. Fatty-Acid Synthase (EC 2.3.1.85, 2.3.1.86, 4.2.1.58), encoded by spg:SpyM3_1520.
- (2E)-Decenoyl-[acp] ⇌ cis-3-Decenoyl-[acyl-carrier protein] in the cytosol. decenoyl-[acyl-carrier-protein] delta2-trans-delta3-cis-isomerase (EC 5.3.3.14), encoded by spy:SPy_1758.
- NAD + Decanoyl-ACP ⇌ NADH + 2 H+ + (2E)-Decenoyl-[acp] in the cytosol. 2enoyl-acp reductase (c10:0) (EC 1.3.1.9, 2.3.1.86), encoded by spy:SPy_1751.
- (R)-3-Hydroxybutanoyl-[acyl-carrier protein] ⇌ But-2-enoyl-[acyl-carrier protein] + H2O in the cytosol. Crotonoyl-[Acyl-Carrier-Protein] Hydratase (EC 4.2.1.58), encoded by spg:SpyM3_1520.
- NAD + Butyryl-ACP ⇌ NADH + 2 H+ + But-2-enoyl-[acyl-carrier protein] in the cytosol. 2enoyl-acp reductase (c4:0) (EC 1.3.1.9, 2.3.1.86), encoded by spy:SPy_1751.
- D-3-Hydroxydodecanoyl-[acp] ⇌ (2E)-Dodecenoyl-[acp] + H2O in the cytosol. Fatty-Acid Synthase (EC 2.3.1.85, 2.3.1.86, 4.2.1.58), encoded by spg:SpyM3_1520.
- NAD + Dodecanoyl-ACP ⇌ NADH + 2 H+ + (2E)-Dodecenoyl-[acp] in the cytosol. Trans Dodec-2-Enoyl-[Acp] Reductase (EC 1.3.1.9, 2.3.1.86), encoded by spy:SPy_1751.
- HMA ⇌ (2E)-Tetradecenoyl-[acp] + H2O in the cytosol. Fatty-Acid Synthase (EC 2.3.1.85, 2.3.1.86, 4.2.1.59), encoded by spg:SpyM3_1520.
- NAD + Myristoyl-ACP ⇌ NADH + 2 H+ + (2E)-Tetradecenoyl-[acp] in the cytosol. C-acyltransferase(decarboxylating, oxoacyl- and enoyl-reducing) (EC 1.3.1.9, 2.3.1.86), encoded by spy:SPy_1751.
- R-3-hydroxypalmitoyl-acyl-carrierprotein- + 2 H+ ⇌ (2E)-Hexadecenoyl-[acp] + H2O in the cytosol. Fatty-Acid Synthase (EC 2.3.1.85, 2.3.1.86, 4.2.1.61), encoded by spg:SpyM3_1520.
- NAD + hexadecanoyl-acp ⇌ NADH + H+ + (2E)-Hexadecenoyl-[acp] in the cytosol. 2enoyl-acp reductase (c16:0) (EC 1.3.1.9, 2.3.1.86), encoded by spy:SPy_1751.
- Palmitate + ATP + CoA → Palmitoyl-CoA + PPi + AMP + H+ in the cytosol. Acyl-Coenzyme A Ligase (EC 6.2.1.3), encoded by spg:SpyM3_0370.